One subsystem of Mus musculus (SchroederLabWSU/ecMMU1868-TPS), a genome-scale metabolic model of Mus musculus: 2837 reactions and 84 genes (part 7 of 13).

reaction | equation | compartment | EC | gene rule | PMID
Beta Oxidation Fatty Acid | 5 CoA + 4 FAD + 5 H2O + 5 NAD+ + 11-Octadecenoyl Coenzyme A → 5 Acetyl Coenzyme A + 4 FADH2 + 5 H+ + 5 NADH + Octanoyl Coenzyme A (N-C8:0 Coenzyme A) | mitochondrion | - | Acads | -
Beta Oxidation Fatty Acid | 5 CoA + 4 FAD + 5 H2O + 5 NAD+ + 11-Octadecenoyl Coenzyme A → 5 Acetyl Coenzyme A + 4 FADH2 + 5 H+ + 5 NADH + Octanoyl Coenzyme A (N-C8:0 Coenzyme A) | mitochondrion | - | Acadm | -
Fatty Acid Beta Oxidation (C18:1->C16:1), Mitochondrial | CoA + FAD + H2O + NAD+ + 11-Octadecenoyl Coenzyme A → Acetyl Coenzyme A + FADH2 + H+ + Palmitoleyl Coenzyme A + NADH | mitochondrion | - | Acadvl and Hadha and Hadhb | -
Beta oxidation  fatty acid | 4 CoA + 3 FAD + 4 H2O + Palmitoleyl Coenzyme A + 4 NAD+ → 4 Acetyl Coenzyme A + 3 FADH2 + 4 H+ + 4 NADH + Octanoyl Coenzyme A (N-C8:0 Coenzyme A) | mitochondrion | - | Acads | -
Beta oxidation  fatty acid | 4 CoA + 3 FAD + 4 H2O + Palmitoleyl Coenzyme A + 4 NAD+ → 4 Acetyl Coenzyme A + 3 FADH2 + 4 H+ + 4 NADH + Octanoyl Coenzyme A (N-C8:0 Coenzyme A) | mitochondrion | - | Acadm | -
Fatty Acid Beta Oxidation (C16:1->C14:1), Mitochondrial | CoA + FAD + H2O + Palmitoleyl Coenzyme A + NAD+ → Acetyl Coenzyme A + FADH2 + H+ + NADH + 7-Tetradecenoyl Coenzyme A | mitochondrion | - | Acadvl and Hadha and Hadhb | -
Fatty Acid Beta Oxidation (C14:1->C12:1), Mitochondrial | CoA + FAD + H2O + NAD+ + 7-Tetradecenoyl Coenzyme A → Acetyl Coenzyme A + 5-Dodecenoyl Coenzyme A + FADH2 + H+ + NADH | mitochondrion | - | Acadvl and Hadha and Hadhb | -
Fatty Acid Beta Oxidation (C12:1->C10:1), Mitochondrial | CoA + 5-Dodecenoyl Coenzyme A + FAD + H2O + NAD+ → Acetyl Coenzyme A + 3-Decenoyl Coenzyme A + FADH2 + H+ + NADH | mitochondrion | - | Acadm and Echs1 and Hadh and Acaa2 | -
Dodecenoyl Coenzyme A Isomerase (reversible) | 3-Decenoyl Coenzyme A → Trans-Dec-2-Enoyl Coenzyme A | mitochondrion | - | Eci1 | -
Dodecenoyl Coenzyme A Isomerase | Trans-Dec-2-Enoyl Coenzyme A → 3-Decenoyl Coenzyme A | mitochondrion | - | Eci1 | -
Dodecenoyl Coenzyme A Isomerase (reversible) | 3-Decenoyl Coenzyme A → Trans-Dec-2-Enoyl Coenzyme A | mitochondrion | - | Eci2 | -
Dodecenoyl Coenzyme A Isomerase | Trans-Dec-2-Enoyl Coenzyme A → 3-Decenoyl Coenzyme A | mitochondrion | - | Eci2 | -
Dodecenoyl Coenzyme A Isomerase (reversible) | 3-Decenoyl Coenzyme A → Trans-Dec-2-Enoyl Coenzyme A | mitochondrion | - | Ehhadh | -
Dodecenoyl Coenzyme A Isomerase | Trans-Dec-2-Enoyl Coenzyme A → 3-Decenoyl Coenzyme A | mitochondrion | - | Ehhadh | -
Fatty Acid Beta Oxidation (C14:1->C14:1Oh), Mitochondrial | FAD + H2O + 7-Tetradecenoyl Coenzyme A → 3-Hydroxy Tetradecenoyl-7 Coenzyme A + FADH2 | mitochondrion | - | Acadvl and Hadha | -
Production of 3-Hydroxyhexadecenoylcoa | FAD + H2O + Palmitoleyl Coenzyme A → 3-Hydroxyhexadecenoyl Coenzyme A + FADH2 | mitochondrion | - | Acadvl and Hadha | -
Beta oxidation of fatty acid | 5 CoA + 5 H2O + Gamma-Linolenoyl Coenzyme A + 5 NAD+ + 2 Oxygen → 5 Acetyl Coenzyme A + 2 Hydrogen Peroxide + 5 H+ + 5 NADH + Octanoyl Coenzyme A (N-C8:0 Coenzyme A) | mitochondrion | - | Acadm | -
Beta oxidation of fatty acid | 5 CoA + 5 H2O + Gamma-Linolenoyl Coenzyme A + 5 NAD+ + 2 Oxygen → 5 Acetyl Coenzyme A + 2 Hydrogen Peroxide + 5 H+ + 5 NADH + Octanoyl Coenzyme A (N-C8:0 Coenzyme A) | mitochondrion | - | Acads | -
Fatty Acid Beta Oxidation (C18:3->C16:3), Mitochondrial | CoA + FAD + H2O + Gamma-Linolenoyl Coenzyme A + NAD+ → 4,7,10-Hexadecatrienoyl Coenzyme A + Acetyl Coenzyme A + FADH2 + H+ + NADH | mitochondrion | - | Acadvl and Hadha and Hadhb | -
Fatty Acid Beta Oxidation (C16:3->C16:4), Mitochondrial | 4,7,10-Hexadecatrienoyl Coenzyme A + FAD → FADH2 + 2,4,7,10-Hexadecatetraenoyl Coenzyme A | mitochondrion | - | Acadvl | -
Fatty Acid Beta Oxidation (C16:4->C16:3), Mitochondrial | H+ + 2,4,7,10-Hexadecatetraenoyl Coenzyme A + NADPH → 3,7,10-Hexadecatrienoyl Coenzyme A + NADP+ | mitochondrion | - | Decr1 | -
Isomerization (C16:3), Mitochondrial | 3,7,10-Hexadecatrienoyl Coenzyme A → 2,7,10-Hexadecatrienoyl Coenzyme A | mitochondrion | - | Eci1 | -
Fatty Acid Beta Oxidation (C16:3->C14:2), Mitochondrial | 2,7,10-Hexadecatrienoyl Coenzyme A + CoA + H2O + NAD+ → Acetyl Coenzyme A + H+ + NADH + 5,8-Tetradecadienoyl Coenzyme A | mitochondrion | - | Hadha and Hadhb | -
Fatty Acid Beta Oxidation (C14:2->C12:2), Mitochondrial | CoA + FAD + H2O + NAD+ + 5,8-Tetradecadienoyl Coenzyme A → 3,6-Dodecadienoyl Coenzyme A + Acetyl Coenzyme A + FADH2 + H+ + NADH | mitochondrion | - | Acadvl and Hadha and Hadhb | -
Isomerization (C12:2), Mitochondrial | 3,6-Dodecadienoyl Coenzyme A → 2,6-Dodecadienoyl Coenzyme A | mitochondrion | - | Eci1 | -
Fatty Acid Beta Oxidation (C12:2->C10:1), Mitochondrial | 2,6-Dodecadienoyl Coenzyme A + CoA + H2O + NAD+ → Acetyl Coenzyme A + 4-Decenoyl Coenzyme A + H+ + NADH | mitochondrion | - | Echs1 and Hadh and Acaa2 | -
Fatty Acid Beta Oxidation (C10:1->C10:2), Mitochondrial | 4-Decenoyl Coenzyme A + FAD → 2,4-Decadienoyl Coenzyme A + FADH2 | mitochondrion | - | Acox1 | -
Reduction (C10:2->C10:1), Mitochondrial | 2,4-Decadienoyl Coenzyme A + H+ + NADPH → 3-Decenoyl Coenzyme A + NADP+ | mitochondrion | - | Decr1 | -
2, 4-Dienoyl Coenzyme A Reductase (NADPH) | 2,4-Decadienoyl Coenzyme A + H+ + NADH → 3-Decenoyl Coenzyme A + NAD+ | mitochondrion | - | Decr1 | -
2, 4-Dienoyl Coenzyme A Reductase (NADPH) | 2,4-Decadienoyl Coenzyme A + H+ + NADH → 3-Decenoyl Coenzyme A + NAD+ | mitochondrion | - | Decr2 | -
Fatty Acid Beta Oxidation (C10:1->C10:2), Mitochondrial | 4-Decenoyl Coenzyme A + FAD → 2,4-Decadienoyl Coenzyme A + FADH2 | mitochondrion | - | Acadm | -
Acyl Coenzyme A Oxidase | 4-Decenoyl Coenzyme A + Oxygen → 2,4-Decadienoyl Coenzyme A + Hydrogen Peroxide | mitochondrion | - | Acox1 | -
Transport into the mitochondria (carnitine) (reversible) | Gamma-Linolenoylcarnitine [mitochondrion] → Gamma-Linolenoylcarnitine [cytoplasm] | several | - | Slc25a20 | -
Transport into the mitochondria (carnitine) | Gamma-Linolenoylcarnitine [cytoplasm] → Gamma-Linolenoylcarnitine [mitochondrion] | several | - | Slc25a20 | -
Beta oxidation of fatty acid | 5 CoA + 2 FAD + 5 H2O + Alpha-Linolenoyl Coenzyme A + 5 NAD+ → 5 Acetyl Coenzyme A + 2 FADH2 + 5 H+ + 5 NADH + Octanoyl Coenzyme A (N-C8:0 Coenzyme A) | mitochondrion | - | Acadm | -
Beta oxidation of fatty acid | 5 CoA + 2 FAD + 5 H2O + Alpha-Linolenoyl Coenzyme A + 5 NAD+ → 5 Acetyl Coenzyme A + 2 FADH2 + 5 H+ + 5 NADH + Octanoyl Coenzyme A (N-C8:0 Coenzyme A) | mitochondrion | - | Acads | -
Fatty Acid Beta Oxidation (C18:3->C16:3), Mitochondrial | CoA + FAD + H2O + Alpha-Linolenoyl Coenzyme A + NAD+ → Acetyl Coenzyme A + FADH2 + H+ + 7,10,13-Hexadecatrienoyl Coenzyme A + NADH | mitochondrion | - | Acadvl and Hadha and Hadhb | -
Fatty Acid Beta Oxidation (C16:3->C14:3), Mitochondrial | CoA + FAD + H2O + 7,10,13-Hexadecatrienoyl Coenzyme A + NAD+ → 5,8,11-Tetradecatrienoyl Coenzyme A + Acetyl Coenzyme A + FADH2 + H+ + NADH | mitochondrion | - | Acadvl and Hadha and Hadhb | -
Hydrolysis of 7, 10, 13-Hexadecatrienoylcoa to 7, 10, 13-Hexadecatrienoic Acid | H2O + 7,10,13-Hexadecatrienoyl Coenzyme A → CoA + H+ + (Z,Z,Z)-7,10,13-Hexadecatrienoic Acid | mitochondrion | - | Acot2 | -
Hydrolysis of 7, 10, 13-Hexadecatrienoylcoa to 7, 10, 13-Hexadecatrienoic Acid | H2O + 7,10,13-Hexadecatrienoyl Coenzyme A → CoA + H+ + (Z,Z,Z)-7,10,13-Hexadecatrienoic Acid | mitochondrion | - | Acot7 | -
Hydrolysis of 7, 10, 13-Hexadecatrienoylcoa to 7, 10, 13-Hexadecatrienoic Acid | H2O + 7,10,13-Hexadecatrienoyl Coenzyme A → CoA + H+ + (Z,Z,Z)-7,10,13-Hexadecatrienoic Acid | mitochondrion | - | Acot8 | -
Hydrolysis of 7, 10, 13-Hexadecatrienoylcoa to 7, 10, 13-Hexadecatrienoic Acid | H2O + 7,10,13-Hexadecatrienoyl Coenzyme A → CoA + H+ + (Z,Z,Z)-7,10,13-Hexadecatrienoic Acid | mitochondrion | - | Acot13 | -
Enoyl Coenzyme A Hydratase | 8 CoA + 5 FAD + 8 H2O + Alpha-Linolenoyl Coenzyme A + 8 NAD+ → 9 Acetyl Coenzyme A + 5 FADH2 + 8 H+ + 8 NADH | mitochondrion | - | Acaa1b | -
Enoyl Coenzyme A Hydratase | 8 CoA + 5 FAD + 8 H2O + Alpha-Linolenoyl Coenzyme A + 8 NAD+ → 9 Acetyl Coenzyme A + 5 FADH2 + 8 H+ + 8 NADH | mitochondrion | - | Acaa2 | -
Enoyl Coenzyme A Hydratase | 8 CoA + 5 FAD + 8 H2O + Alpha-Linolenoyl Coenzyme A + 8 NAD+ → 9 Acetyl Coenzyme A + 5 FADH2 + 8 H+ + 8 NADH | mitochondrion | - | Acad9 | -
Enoyl Coenzyme A Hydratase | 8 CoA + 5 FAD + 8 H2O + Alpha-Linolenoyl Coenzyme A + 8 NAD+ → 9 Acetyl Coenzyme A + 5 FADH2 + 8 H+ + 8 NADH | mitochondrion | - | Hsd17b10 | -
Enoyl Coenzyme A Hydratase | 8 CoA + 5 FAD + 8 H2O + Alpha-Linolenoyl Coenzyme A + 8 NAD+ → 9 Acetyl Coenzyme A + 5 FADH2 + 8 H+ + 8 NADH | mitochondrion | - | Acadvl | -
Enoyl Coenzyme A Hydratase | 8 CoA + 5 FAD + 8 H2O + Alpha-Linolenoyl Coenzyme A + 8 NAD+ → 9 Acetyl Coenzyme A + 5 FADH2 + 8 H+ + 8 NADH | mitochondrion | - | Hadha | -
Enoyl Coenzyme A Hydratase | 8 CoA + 5 FAD + 8 H2O + Alpha-Linolenoyl Coenzyme A + 8 NAD+ → 9 Acetyl Coenzyme A + 5 FADH2 + 8 H+ + 8 NADH | mitochondrion | - | Acadl | -
Enoyl Coenzyme A Hydratase | 8 CoA + 5 FAD + 8 H2O + Alpha-Linolenoyl Coenzyme A + 8 NAD+ → 9 Acetyl Coenzyme A + 5 FADH2 + 8 H+ + 8 NADH | mitochondrion | - | Acadm | -
Enoyl Coenzyme A Hydratase | 8 CoA + 5 FAD + 8 H2O + Alpha-Linolenoyl Coenzyme A + 8 NAD+ → 9 Acetyl Coenzyme A + 5 FADH2 + 8 H+ + 8 NADH | mitochondrion | - | Echs1 | -
Enoyl Coenzyme A Hydratase | 8 CoA + 5 FAD + 8 H2O + Alpha-Linolenoyl Coenzyme A + 8 NAD+ → 9 Acetyl Coenzyme A + 5 FADH2 + 8 H+ + 8 NADH | mitochondrion | - | Hadhb | -
Enoyl Coenzyme A Hydratase | 8 CoA + 5 FAD + 8 H2O + Alpha-Linolenoyl Coenzyme A + 8 NAD+ → 9 Acetyl Coenzyme A + 5 FADH2 + 8 H+ + 8 NADH | mitochondrion | - | Hadh | -
Transport into the mitochondria (carnitine) (reversible) | Alpha-Linolenyl Carnitine [mitochondrion] → Alpha-Linolenyl Carnitine [cytoplasm] | several | - | Slc25a20 | -
Transport into the mitochondria (carnitine) | Alpha-Linolenyl Carnitine [cytoplasm] → Alpha-Linolenyl Carnitine [mitochondrion] | several | - | Slc25a20 | -
Beta oxidation of fatty acid | 5 CoA + 3 FAD + 5 H2O + Linoleic Coenzyme A + 5 NAD+ → 5 Acetyl Coenzyme A + 3 FADH2 + 5 H+ + 5 NADH + Octanoyl Coenzyme A (N-C8:0 Coenzyme A) | mitochondrion | - | Acadm | -
Beta oxidation of fatty acid | 5 CoA + 3 FAD + 5 H2O + Linoleic Coenzyme A + 5 NAD+ → 5 Acetyl Coenzyme A + 3 FADH2 + 5 H+ + 5 NADH + Octanoyl Coenzyme A (N-C8:0 Coenzyme A) | mitochondrion | - | Acads | -
Fatty Acid Beta Oxidation (C18:2->C16:2), Mitochondrial | CoA + FAD + H2O + Linoleic Coenzyme A + NAD+ → Acetyl Coenzyme A + FADH2 + H+ + 7,10-Hexadecadienoyl Coenzyme A + NADH | mitochondrion | - | Acadvl and Hadha and Hadhb | -
Fatty Acid Beta Oxidation (C16:2->C14:2), Mitochondrial | CoA + FAD + H2O + 7,10-Hexadecadienoyl Coenzyme A + NAD+ → Acetyl Coenzyme A + FADH2 + H+ + NADH + 5,8-Tetradecadienoyl Coenzyme A | mitochondrion | - | Acadvl and Hadha and Hadhb | -
Fatty Acid Beta Oxidation (C18:2->C18:2Oh), Mitochondrial | FAD + H2O + Linoleic Coenzyme A → 3-Hydroxyoctadecadienoyl Coenzyme A + FADH2 | mitochondrion | - | Acadvl and Hadha | -
RE1516M | FAD + Linoleic Coenzyme A → Trans,Cis,Cis-2,9,12-Octadecatrienoyl Coenzyme A + FADH2 | mitochondrion | - | Acadl | -
RE1516M (reversible) | Trans,Cis,Cis-2,9,12-Octadecatrienoyl Coenzyme A + FADH2 → FAD + Linoleic Coenzyme A | mitochondrion | - | Acadl | -
RE1516M | FAD + Linoleic Coenzyme A → Trans,Cis,Cis-2,9,12-Octadecatrienoyl Coenzyme A + FADH2 | mitochondrion | - | Acox1 | -
RE1516M (reversible) | Trans,Cis,Cis-2,9,12-Octadecatrienoyl Coenzyme A + FADH2 → FAD + Linoleic Coenzyme A | mitochondrion | - | Acox1 | -
Enoyl Coenzyme A Hydratase | Trans,Cis,Cis-2,9,12-Octadecatrienoyl Coenzyme A + H2O → (3S)-3-Hydroxylinoleoyl Coenzyme A | mitochondrion | - | Echs1 | -
3-Hydroxyacyl Coenzyme A Dehydrogenase | (3S)-3-Hydroxylinoleoyl Coenzyme A + NAD+ → 3-Oxolinoleoyl Coenzyme A + H+ + NADH | mitochondrion | - | Hadha | -
3-Hydroxyacyl Coenzyme A Dehydrogenase | (3S)-3-Hydroxylinoleoyl Coenzyme A + NAD+ → 3-Oxolinoleoyl Coenzyme A + H+ + NADH | mitochondrion | - | Hsd17b4 | -
3-Hydroxyacyl Coenzyme A Dehydrogenase | (3S)-3-Hydroxylinoleoyl Coenzyme A + NAD+ → 3-Oxolinoleoyl Coenzyme A + H+ + NADH | mitochondrion | - | Ehhadh | -
3-Hydroxyacyl Coenzyme A Dehydrogenase | (3S)-3-Hydroxylinoleoyl Coenzyme A + NAD+ → 3-Oxolinoleoyl Coenzyme A + H+ + NADH | mitochondrion | - | Hadh | -
3-Hydroxyacyl Coenzyme A Dehydrogenase | (3S)-3-Hydroxylinoleoyl Coenzyme A + NAD+ → 3-Oxolinoleoyl Coenzyme A + H+ + NADH | mitochondrion | - | Hsd17b10 | -
3-Hydroxyacyl Coenzyme A Dehydrogenase | (3S)-3-Hydroxylinoleoyl Coenzyme A + NAD+ → 3-Oxolinoleoyl Coenzyme A + H+ + NADH | mitochondrion | - | Hadhb | -
Enoyl Coenzyme A Hydratase (reversible) | (3S)-3-Hydroxylinoleoyl Coenzyme A → Trans,Cis,Cis-2,9,12-Octadecatrienoyl Coenzyme A + H2O | mitochondrion | - | Echs1 | -
Enoyl Coenzyme A Hydratase | Trans,Cis,Cis-2,9,12-Octadecatrienoyl Coenzyme A + H2O → (3S)-3-Hydroxylinoleoyl Coenzyme A | mitochondrion | - | Hadha | -
Enoyl Coenzyme A Hydratase (reversible) | (3S)-3-Hydroxylinoleoyl Coenzyme A → Trans,Cis,Cis-2,9,12-Octadecatrienoyl Coenzyme A + H2O | mitochondrion | - | Hadha | -
Enoyl Coenzyme A Hydratase | Trans,Cis,Cis-2,9,12-Octadecatrienoyl Coenzyme A + H2O → (3S)-3-Hydroxylinoleoyl Coenzyme A | mitochondrion | - | Ehhadh | -
Enoyl Coenzyme A Hydratase (reversible) | (3S)-3-Hydroxylinoleoyl Coenzyme A → Trans,Cis,Cis-2,9,12-Octadecatrienoyl Coenzyme A + H2O | mitochondrion | - | Ehhadh | -
Enoyl Coenzyme A Hydratase | Trans,Cis,Cis-2,9,12-Octadecatrienoyl Coenzyme A + H2O → (3S)-3-Hydroxylinoleoyl Coenzyme A | mitochondrion | - | Hadhb | -
Enoyl Coenzyme A Hydratase (reversible) | (3S)-3-Hydroxylinoleoyl Coenzyme A → Trans,Cis,Cis-2,9,12-Octadecatrienoyl Coenzyme A + H2O | mitochondrion | - | Hadhb | -
Transport into the mitochondria (carnitine) (reversible) | Linoleyl Carnitine [mitochondrion] → Linoleyl Carnitine [cytoplasm] | several | - | Slc25a20 | -
Transport into the mitochondria (carnitine) | Linoleyl Carnitine [cytoplasm] → Linoleyl Carnitine [mitochondrion] | several | - | Slc25a20 | -
Beta oxidation of fatty acid | 5 CoA + 3 FAD + 5 H2O + (6Z,9Z)-Octadecadienoyl Coenzyme A + 5 NAD+ → 5 Acetyl Coenzyme A + 3 FADH2 + 5 H+ + 5 NADH + Octanoyl Coenzyme A (N-C8:0 Coenzyme A) | mitochondrion | - | Acadm | -
Beta oxidation of fatty acid | 5 CoA + 3 FAD + 5 H2O + (6Z,9Z)-Octadecadienoyl Coenzyme A + 5 NAD+ → 5 Acetyl Coenzyme A + 3 FADH2 + 5 H+ + 5 NADH + Octanoyl Coenzyme A (N-C8:0 Coenzyme A) | mitochondrion | - | Acads | -
Fatty Acid Beta Oxidation Trans (C18:2->C16:2), Mitochondrial | CoA + FAD + H2O + (6Z,9Z)-Octadecadienoyl Coenzyme A + NAD+ → Acetyl Coenzyme A + FADH2 + H+ + NADH + Trans7,10-Hexadecadienoyl Coenzyme A | mitochondrion | - | Acadvl and Hadha and Hadhb | -
Fatty Acid Beta Oxidation (C16:2->C16:2Oh), Mitochondrial | FAD + H2O + Trans7,10-Hexadecadienoyl Coenzyme A → 3-Hydroxy Trans7,10-Hexadecadienoyl Coenzyme A + FADH2 | mitochondrion | - | Acadvl and Hadha | -
Fatty Acid Beta Oxidation Trans (C16:2->C14:2), Mitochondrial | CoA + FAD + H2O + NAD+ + Trans7,10-Hexadecadienoyl Coenzyme A → Acetyl Coenzyme A + FADH2 + H+ + NADH + Trans5,8Tetradecadienoyl Coenzyme A | mitochondrion | - | Acadvl and Hadha and Hadhb | -
Fatty Acid Beta Oxidation (C14:2->C14:2Oh), Mitochondrial | FAD + H2O + Trans5,8Tetradecadienoyl Coenzyme A → 3-Hydroxy Trans5,8Tetradecadienoyl Coenzyme A + FADH2 | mitochondrion | - | Acadvl and Hadha | -
Fatty Acid Beta Oxidation Trans (C14:2->C12:2), Mitochondrial | CoA + FAD + H2O + NAD+ + Trans5,8Tetradecadienoyl Coenzyme A → Acetyl Coenzyme A + FADH2 + H+ + NADH + Trans3,6Dodecadienoyl Coenzyme A | mitochondrion | - | Acadvl and Hadha and Hadhb | -
Isomerization Trans (C12:2), Mitochondrial | Trans3,6Dodecadienoyl Coenzyme A → Trans2,6Dodecadienoyl Coenzyme A | mitochondrion | - | Eci1 | -
Fatty Acid Beta Oxidation Trans (C12:2->C10:1), Mitochondrial | CoA + H2O + NAD+ + Trans2,6Dodecadienoyl Coenzyme A → Acetyl Coenzyme A + H+ + NADH + Trans4Decenoyl Coenzyme A | mitochondrion | - | Echs1 and Hadh and Acaa2 | -
Fatty Acid Beta Oxidation Trans (C10:1->C10:2), Mitochondrial | FAD + Trans4Decenoyl Coenzyme A → Cis2Trans4Decadienoyl Coenzyme A + FADH2 | mitochondrion | - | Acadm | -
Fatty Acid Beta Oxidation Trans (C10:2->C10:1), Mitochondrial | Cis2Trans4Decadienoyl Coenzyme A + H+ + NADPH → 3-Decenoyl Coenzyme A + NADP+ | mitochondrion | - | Decr1 | -
Hydrolysis of Trans7, 10-Hexadecadienoylcoa to 7Z, 10Z-Hexadecadienoic Acid | H2O + Trans7,10-Hexadecadienoyl Coenzyme A → CoA + H+ + 7Z,10Z-Hexadecadienoic Acid | mitochondrion | - | Acot2 | -
Hydrolysis of Trans7, 10-Hexadecadienoylcoa to 7Z, 10Z-Hexadecadienoic Acid | H2O + Trans7,10-Hexadecadienoyl Coenzyme A → CoA + H+ + 7Z,10Z-Hexadecadienoic Acid | mitochondrion | - | Acot7 | -
Hydrolysis of Trans7, 10-Hexadecadienoylcoa to 7Z, 10Z-Hexadecadienoic Acid | H2O + Trans7,10-Hexadecadienoyl Coenzyme A → CoA + H+ + 7Z,10Z-Hexadecadienoic Acid | mitochondrion | - | Acot8 | -
Hydrolysis of Trans7, 10-Hexadecadienoylcoa to 7Z, 10Z-Hexadecadienoic Acid | H2O + Trans7,10-Hexadecadienoyl Coenzyme A → CoA + H+ + 7Z,10Z-Hexadecadienoic Acid | mitochondrion | - | Acot13 | -
Enoyl Coenzyme A Hydratase | 8 CoA + 6 FAD + 8 H2O + (6Z,9Z)-Octadecadienoyl Coenzyme A + 8 NAD+ → 9 Acetyl Coenzyme A + 6 FADH2 + 8 H+ + 8 NADH | mitochondrion | - | Acaa1b | -
Enoyl Coenzyme A Hydratase | 8 CoA + 6 FAD + 8 H2O + (6Z,9Z)-Octadecadienoyl Coenzyme A + 8 NAD+ → 9 Acetyl Coenzyme A + 6 FADH2 + 8 H+ + 8 NADH | mitochondrion | - | Acaa2 | -
Enoyl Coenzyme A Hydratase | 8 CoA + 6 FAD + 8 H2O + (6Z,9Z)-Octadecadienoyl Coenzyme A + 8 NAD+ → 9 Acetyl Coenzyme A + 6 FADH2 + 8 H+ + 8 NADH | mitochondrion | - | Acad9 | -
Enoyl Coenzyme A Hydratase | 8 CoA + 6 FAD + 8 H2O + (6Z,9Z)-Octadecadienoyl Coenzyme A + 8 NAD+ → 9 Acetyl Coenzyme A + 6 FADH2 + 8 H+ + 8 NADH | mitochondrion | - | Hsd17b10 | -
Enoyl Coenzyme A Hydratase | 8 CoA + 6 FAD + 8 H2O + (6Z,9Z)-Octadecadienoyl Coenzyme A + 8 NAD+ → 9 Acetyl Coenzyme A + 6 FADH2 + 8 H+ + 8 NADH | mitochondrion | - | Acadvl | -
Enoyl Coenzyme A Hydratase | 8 CoA + 6 FAD + 8 H2O + (6Z,9Z)-Octadecadienoyl Coenzyme A + 8 NAD+ → 9 Acetyl Coenzyme A + 6 FADH2 + 8 H+ + 8 NADH | mitochondrion | - | Hadha | -
Enoyl Coenzyme A Hydratase | 8 CoA + 6 FAD + 8 H2O + (6Z,9Z)-Octadecadienoyl Coenzyme A + 8 NAD+ → 9 Acetyl Coenzyme A + 6 FADH2 + 8 H+ + 8 NADH | mitochondrion | - | Acadl | -
Enoyl Coenzyme A Hydratase | 8 CoA + 6 FAD + 8 H2O + (6Z,9Z)-Octadecadienoyl Coenzyme A + 8 NAD+ → 9 Acetyl Coenzyme A + 6 FADH2 + 8 H+ + 8 NADH | mitochondrion | - | Acadm | -
Enoyl Coenzyme A Hydratase | 8 CoA + 6 FAD + 8 H2O + (6Z,9Z)-Octadecadienoyl Coenzyme A + 8 NAD+ → 9 Acetyl Coenzyme A + 6 FADH2 + 8 H+ + 8 NADH | mitochondrion | - | Echs1 | -
Enoyl Coenzyme A Hydratase | 8 CoA + 6 FAD + 8 H2O + (6Z,9Z)-Octadecadienoyl Coenzyme A + 8 NAD+ → 9 Acetyl Coenzyme A + 6 FADH2 + 8 H+ + 8 NADH | mitochondrion | - | Hadhb | -
Enoyl Coenzyme A Hydratase | 8 CoA + 6 FAD + 8 H2O + (6Z,9Z)-Octadecadienoyl Coenzyme A + 8 NAD+ → 9 Acetyl Coenzyme A + 6 FADH2 + 8 H+ + 8 NADH | mitochondrion | - | Hadh | -
Transport into the mitochondria (carnitine) (reversible) | 6Z,9Z-Octadecadienoylcarnitine [mitochondrion] → 6Z,9Z-Octadecadienoylcarnitine [cytoplasm] | several | - | Slc25a20 | -
Transport into the mitochondria (carnitine) | 6Z,9Z-Octadecadienoylcarnitine [cytoplasm] → 6Z,9Z-Octadecadienoylcarnitine [mitochondrion] | several | - | Slc25a20 | -
Beta oxidation of long chain fatty acid (odd chain) | CoA + FAD + H2O + Heptadecanoyl Coenzyme A + NAD+ → Acetyl Coenzyme A + FADH2 + H+ + NADH + Pentadecanoyl Coenzyme A | mitochondrion | - | Acadvl and Hadha and Hadhb | -
Beta oxidation of long chain fatty acid (odd chain) | 7 CoA + 7 FAD + 7 H2O + Heptadecanoyl Coenzyme A + 7 NAD+ → 7 Acetyl Coenzyme A + 7 FADH2 + 7 H+ + 7 NADH + Propanoyl Coenzyme A | mitochondrion | - | Acadm | -
Medium-Chain Acyl Coenzyme A Dehydrogenase | FAD + Heptadecanoyl Coenzyme A → (2E)-Heptadecenoyl Coenzyme A + FADH2 | mitochondrion | - | Acadvl | -
Enoyl Coenzyme A Hydratase | (2E)-Heptadecenoyl Coenzyme A + H2O → 3-Hydroxyheptadecanoyl Coenzyme A | mitochondrion | - | Hadha | -
3-Hydroxyacyl Coenzyme A Dehydrogenase | 3-Hydroxyheptadecanoyl Coenzyme A + NAD+ → 3-Oxoheptadecanoyl Coenzyme A + H+ + NADH | mitochondrion | - | Hsd17b10 | -
Acetyl Coenzyme A C-Acyltransferase | 3-Oxoheptadecanoyl Coenzyme A + CoA → Acetyl Coenzyme A + Pentadecanoyl Coenzyme A | mitochondrion | - | Hadha | -
Acetyl Coenzyme A C-Acyltransferase | 3-Oxoheptadecanoyl Coenzyme A + CoA → Acetyl Coenzyme A + Pentadecanoyl Coenzyme A | mitochondrion | - | Hadhb | -
Acetyl Coenzyme A C-Acyltransferase | 3-Oxoheptadecanoyl Coenzyme A + CoA → Acetyl Coenzyme A + Pentadecanoyl Coenzyme A | mitochondrion | - | Acaa2 | -
3-Hydroxyacyl Coenzyme A Dehydrogenase | 3-Hydroxyheptadecanoyl Coenzyme A + NAD+ → 3-Oxoheptadecanoyl Coenzyme A + H+ + NADH | mitochondrion | - | Hadha | -
3-Hydroxyacyl Coenzyme A Dehydrogenase | 3-Hydroxyheptadecanoyl Coenzyme A + NAD+ → 3-Oxoheptadecanoyl Coenzyme A + H+ + NADH | mitochondrion | - | Hadh | -
Enoyl Coenzyme A Hydratase | (2E)-Heptadecenoyl Coenzyme A + H2O → 3-Hydroxyheptadecanoyl Coenzyme A | mitochondrion | - | Echs1 | -
Medium-Chain Acyl Coenzyme A Dehydrogenase | FAD + Heptadecanoyl Coenzyme A → (2E)-Heptadecenoyl Coenzyme A + FADH2 | mitochondrion | - | Acadl | -
Medium-Chain Acyl Coenzyme A Dehydrogenase | FAD + Heptadecanoyl Coenzyme A → (2E)-Heptadecenoyl Coenzyme A + FADH2 | mitochondrion | - | Acadm | -
Medium-Chain Acyl Coenzyme A Dehydrogenase | FAD + Heptadecanoyl Coenzyme A → (2E)-Heptadecenoyl Coenzyme A + FADH2 | mitochondrion | - | Acad9 | -
Dehydrogenation of Heptadecanoyl Coa | FAD + Heptadecanoyl Coenzyme A → FADH2 + Trans-Delta-2-Heptadecanoyl Coenzyme A | mitochondrion | - | Acadl | -
Hydrolysis of Heptadecenoyl Coa | H2O + Trans-Delta-2-Heptadecanoyl Coenzyme A → CoA + H+ + Trans-Delta-2-Heptadecanoic Acid | mitochondrion | - | Acot2 | -
Hydrolysis of Heptadecenoyl Coa | H2O + Trans-Delta-2-Heptadecanoyl Coenzyme A → CoA + H+ + Trans-Delta-2-Heptadecanoic Acid | mitochondrion | - | Acot7 | -
Hydrolysis of Heptadecenoyl Coa | H2O + Trans-Delta-2-Heptadecanoyl Coenzyme A → CoA + H+ + Trans-Delta-2-Heptadecanoic Acid | mitochondrion | - | Acot8 | -
Hydrolysis of Heptadecenoyl Coa | H2O + Trans-Delta-2-Heptadecanoyl Coenzyme A → CoA + H+ + Trans-Delta-2-Heptadecanoic Acid | mitochondrion | - | Acot13 | -
Heptadecanoate transport into the mitochondria (reversible) | Heptadecanoylcarnitine [mitochondrion] → Heptadecanoylcarnitine [cytoplasm] | several | - | Slc25a20 | -
Heptadecanoate transport into the mitochondria | Heptadecanoylcarnitine [cytoplasm] → Heptadecanoylcarnitine [mitochondrion] | several | - | Slc25a20 | -
Malonyl-CoA Decarboxylase cytoplasmic | H+ + Malonyl Coenzyme A → Acetyl Coenzyme A + CO2 | cytoplasm | 4.1.1.9 | Mlycd | -
Acetyl-CoA carboxylase | Acetyl Coenzyme A + ATP + Bicarbonate → ADP + H+ + Malonyl Coenzyme A + Orthophosphate | cytoplasm | 6.4.1.2 | Acaca and Acacb | -
RE3103 | H+ + Gamma-Linolenoyl Coenzyme A + Malonyl Coenzyme A → 3-Oxo-Dihomo-Gama-Linolenoyl Coenzyme A + CO2 + CoA | cytoplasm | - | Elovl4 | -
RE3103 | H+ + Gamma-Linolenoyl Coenzyme A + Malonyl Coenzyme A → 3-Oxo-Dihomo-Gama-Linolenoyl Coenzyme A + CO2 + CoA | cytoplasm | - | Elovl6 | -
RE3103 | H+ + Gamma-Linolenoyl Coenzyme A + Malonyl Coenzyme A → 3-Oxo-Dihomo-Gama-Linolenoyl Coenzyme A + CO2 + CoA | cytoplasm | - | Elovl5 | -
RE3103 | H+ + Gamma-Linolenoyl Coenzyme A + Malonyl Coenzyme A → 3-Oxo-Dihomo-Gama-Linolenoyl Coenzyme A + CO2 + CoA | cytoplasm | - | Elovl2 | -
RE3110 | H+ + Malonyl Coenzyme A + Stearidonoyl Coenzyme A → 3-Keto-Eicosa-8,11,14,17-All-Cis-Tetraenoyl Coenzyme A + CO2 + CoA | cytoplasm | - | Elovl4 | -
RE3112 | 3-Keto-Eicosa-8,11,14,17-All-Cis-Tetraenoyl Coenzyme A + H+ + NADPH → 3(S)-Hydroxy-All-Cis-8,11,14,17-Eicosatetraenoyl Coenzyme A + NADP+ | cytoplasm | - | - | -
RE3112 (reversible) | 3(S)-Hydroxy-All-Cis-8,11,14,17-Eicosatetraenoyl Coenzyme A + NADP+ → 3-Keto-Eicosa-8,11,14,17-All-Cis-Tetraenoyl Coenzyme A + H+ + NADPH | cytoplasm | - | - | -
RE3113 | 3(S)-Hydroxy-All-Cis-8,11,14,17-Eicosatetraenoyl Coenzyme A → Eicosa-2E,8Z,11Z,14Z,17Z-Pentaenoyl Coenzyme A + H2O | cytoplasm | - | - | -
RE3106 | Eicosa-2E,8Z,11Z,14Z,17Z-Pentaenoyl Coenzyme A + H+ + NADPH → (8Z,11Z,14Z,17Z)-Eicosatetraenoyl Coenzyme A + NADP+ | cytoplasm | - | - | -
Palmitoyl Coenzyme A Hydrolase | (8Z,11Z,14Z,17Z)-Eicosatetraenoyl Coenzyme A + H2O → CoA + Omega-3-Arachidonic Acid + H+ | cytoplasm | - | Acot7 | -
Fatty-acid--CoA ligase | ATP + CoA + Omega-3-Arachidonic Acid → AMP + (8Z,11Z,14Z,17Z)-Eicosatetraenoyl Coenzyme A + Diphosphate | cytoplasm | - | Acsl1 | -
Palmitoyl Coenzyme A Hydrolase | (8Z,11Z,14Z,17Z)-Eicosatetraenoyl Coenzyme A + H2O → CoA + Omega-3-Arachidonic Acid + H+ | cytoplasm | - | Acot2 | -
Palmitoyl Coenzyme A Hydrolase | (8Z,11Z,14Z,17Z)-Eicosatetraenoyl Coenzyme A + H2O → CoA + Omega-3-Arachidonic Acid + H+ | cytoplasm | - | Baat | -
Palmitoyl Coenzyme A Hydrolase | (8Z,11Z,14Z,17Z)-Eicosatetraenoyl Coenzyme A + H2O → CoA + Omega-3-Arachidonic Acid + H+ | cytoplasm | - | Acot4 | -
Palmitoyl Coenzyme A Hydrolase | (8Z,11Z,14Z,17Z)-Eicosatetraenoyl Coenzyme A + H2O → CoA + Omega-3-Arachidonic Acid + H+ | cytoplasm | - | Acot3 | -
Palmitoyl Coenzyme A Hydrolase | (8Z,11Z,14Z,17Z)-Eicosatetraenoyl Coenzyme A + H2O → CoA + Omega-3-Arachidonic Acid + H+ | cytoplasm | - | Acot6 | -
RE3106 (reversible) | (8Z,11Z,14Z,17Z)-Eicosatetraenoyl Coenzyme A + NADP+ → Eicosa-2E,8Z,11Z,14Z,17Z-Pentaenoyl Coenzyme A + H+ + NADPH | cytoplasm | - | - | -
RE3113 (reversible) | Eicosa-2E,8Z,11Z,14Z,17Z-Pentaenoyl Coenzyme A + H2O → 3(S)-Hydroxy-All-Cis-8,11,14,17-Eicosatetraenoyl Coenzyme A | cytoplasm | - | - | -
RE3170 | (8Z,11Z,14Z,17Z)-Eicosatetraenoyl Coenzyme A + H+ + Malonyl Coenzyme A → 3-Oxo-Docosa-10,13,16,19-All-Cis-Tetraenoyl Coenzyme A + CO2 + CoA | cytoplasm | - | Elovl4 | -
RE3170 | (8Z,11Z,14Z,17Z)-Eicosatetraenoyl Coenzyme A + H+ + Malonyl Coenzyme A → 3-Oxo-Docosa-10,13,16,19-All-Cis-Tetraenoyl Coenzyme A + CO2 + CoA | cytoplasm | - | Elovl6 | -
RE3170 | (8Z,11Z,14Z,17Z)-Eicosatetraenoyl Coenzyme A + H+ + Malonyl Coenzyme A → 3-Oxo-Docosa-10,13,16,19-All-Cis-Tetraenoyl Coenzyme A + CO2 + CoA | cytoplasm | - | Elovl5 | -
RE3170 | (8Z,11Z,14Z,17Z)-Eicosatetraenoyl Coenzyme A + H+ + Malonyl Coenzyme A → 3-Oxo-Docosa-10,13,16,19-All-Cis-Tetraenoyl Coenzyme A + CO2 + CoA | cytoplasm | - | Elovl2 | -
RE3110 | H+ + Malonyl Coenzyme A + Stearidonoyl Coenzyme A → 3-Keto-Eicosa-8,11,14,17-All-Cis-Tetraenoyl Coenzyme A + CO2 + CoA | cytoplasm | - | Elovl6 | -
RE3110 | H+ + Malonyl Coenzyme A + Stearidonoyl Coenzyme A → 3-Keto-Eicosa-8,11,14,17-All-Cis-Tetraenoyl Coenzyme A + CO2 + CoA | cytoplasm | - | Elovl5 | -
RE3110 | H+ + Malonyl Coenzyme A + Stearidonoyl Coenzyme A → 3-Keto-Eicosa-8,11,14,17-All-Cis-Tetraenoyl Coenzyme A + CO2 + CoA | cytoplasm | - | Elovl2 | -
RE3120 | H+ + Malonyl Coenzyme A + Eicosa-5,8,11,14,17-All-Cis-Pentaenoyl Coenzyme A → 3-Oxo-Docosa-7,10,13,16,19-All-Cis-Pentaenoyl Coenzyme A + CO2 + CoA | cytoplasm | - | Elovl4 | -
RE3120 | H+ + Malonyl Coenzyme A + Eicosa-5,8,11,14,17-All-Cis-Pentaenoyl Coenzyme A → 3-Oxo-Docosa-7,10,13,16,19-All-Cis-Pentaenoyl Coenzyme A + CO2 + CoA | cytoplasm | - | Elovl6 | -
RE3120 | H+ + Malonyl Coenzyme A + Eicosa-5,8,11,14,17-All-Cis-Pentaenoyl Coenzyme A → 3-Oxo-Docosa-7,10,13,16,19-All-Cis-Pentaenoyl Coenzyme A + CO2 + CoA | cytoplasm | - | Elovl5 | -
RE3120 | H+ + Malonyl Coenzyme A + Eicosa-5,8,11,14,17-All-Cis-Pentaenoyl Coenzyme A → 3-Oxo-Docosa-7,10,13,16,19-All-Cis-Pentaenoyl Coenzyme A + CO2 + CoA | cytoplasm | - | Elovl2 | -
RE3161 | H+ + Linoleic Coenzyme A + Malonyl Coenzyme A → 3-Oxoeicosa-Cis,Cis-11,14-Dienoyl Coenzyme A + CO2 + CoA | cytoplasm | - | Elovl4 | -
RE3161 | H+ + Linoleic Coenzyme A + Malonyl Coenzyme A → 3-Oxoeicosa-Cis,Cis-11,14-Dienoyl Coenzyme A + CO2 + CoA | cytoplasm | - | Elovl6 | -
RE3161 | H+ + Linoleic Coenzyme A + Malonyl Coenzyme A → 3-Oxoeicosa-Cis,Cis-11,14-Dienoyl Coenzyme A + CO2 + CoA | cytoplasm | - | Elovl5 | -
RE3161 | H+ + Linoleic Coenzyme A + Malonyl Coenzyme A → 3-Oxoeicosa-Cis,Cis-11,14-Dienoyl Coenzyme A + CO2 + CoA | cytoplasm | - | Elovl2 | -
RE3165 | Dihomo-Gamma-Linolenyl Coenzyme A + H+ + Malonyl Coenzyme A → 3-Oxo-Docosa-Cis,Cis,Cis-10,13,16-Trienoyl Coenzyme A + CO2 + CoA | cytoplasm | - | Elovl4 | -
RE3165 | Dihomo-Gamma-Linolenyl Coenzyme A + H+ + Malonyl Coenzyme A → 3-Oxo-Docosa-Cis,Cis,Cis-10,13,16-Trienoyl Coenzyme A + CO2 + CoA | cytoplasm | - | Elovl6 | -
RE3165 | Dihomo-Gamma-Linolenyl Coenzyme A + H+ + Malonyl Coenzyme A → 3-Oxo-Docosa-Cis,Cis,Cis-10,13,16-Trienoyl Coenzyme A + CO2 + CoA | cytoplasm | - | Elovl5 | -
RE3165 | Dihomo-Gamma-Linolenyl Coenzyme A + H+ + Malonyl Coenzyme A → 3-Oxo-Docosa-Cis,Cis,Cis-10,13,16-Trienoyl Coenzyme A + CO2 + CoA | cytoplasm | - | Elovl2 | -
Acetyl-CoA carboxylase | Acetyl Coenzyme A + ATP + Bicarbonate → ADP + H+ + Malonyl Coenzyme A + Orthophosphate | cytoplasm | 6.4.1.2 | Acacb and Acaca | -
Palmitoyl Coenzyme A Hydrolase | H2O + 11Z-Octadecenoyl Coenzyme A → CoA + H+ + Vaccenic Acid | cytoplasm | - | Acot7 | -
Fatty-Acid- Coenzyme A Ligase | ATP + CoA + Vaccenic Acid → AMP + 11-Octadecenoyl Coenzyme A + Diphosphate | cytoplasm | - | Acsl1 | -
Palmitoyl Coenzyme A Hydrolase | H2O + 11Z-Octadecenoyl Coenzyme A → CoA + H+ + Vaccenic Acid | cytoplasm | - | Acot2 | -
Palmitoyl Coenzyme A Hydrolase | H2O + 11Z-Octadecenoyl Coenzyme A → CoA + H+ + Vaccenic Acid | cytoplasm | - | Baat | -
Palmitoyl Coenzyme A Hydrolase | H2O + 11Z-Octadecenoyl Coenzyme A → CoA + H+ + Vaccenic Acid | cytoplasm | - | Acot4 | -
Palmitoyl Coenzyme A Hydrolase | H2O + 11Z-Octadecenoyl Coenzyme A → CoA + H+ + Vaccenic Acid | cytoplasm | - | Acot3 | -
Palmitoyl Coenzyme A Hydrolase | H2O + 11Z-Octadecenoyl Coenzyme A → CoA + H+ + Vaccenic Acid | cytoplasm | - | Acot6 | -
Fatty-acid-CoA thioesterase (tetradecanoate) | H2O + Myristoyl Coenzyme A → CoA + H+ + Tetradecanoic Acid | cytoplasm | 3.1.2.2 | Acot7 | -
Fatty acid  CoA ligase  tetradecanoate | ATP + CoA + Tetradecanoic Acid → AMP + Diphosphate + Myristoyl Coenzyme A | cytoplasm | - | Acsl3 | -
Fatty-acid-CoA thioesterase (tetradecanoate) | H2O + Myristoyl Coenzyme A → CoA + H+ + Tetradecanoic Acid | cytoplasm | 3.1.2.2 | Acot2 | -
Fatty-acid-CoA thioesterase (tetradecanoate) | H2O + Myristoyl Coenzyme A → CoA + H+ + Tetradecanoic Acid | cytoplasm | 3.1.2.2 | Baat | -
Fatty-acid-CoA thioesterase (tetradecanoate) | H2O + Myristoyl Coenzyme A → CoA + H+ + Tetradecanoic Acid | cytoplasm | 3.1.2.2 | Acot4 | -
Fatty-acid-CoA thioesterase (tetradecanoate) | H2O + Myristoyl Coenzyme A → CoA + H+ + Tetradecanoic Acid | cytoplasm | 3.1.2.2 | Acot3 | -
Fatty-acid-CoA thioesterase (tetradecanoate) | H2O + Myristoyl Coenzyme A → CoA + H+ + Tetradecanoic Acid | cytoplasm | 3.1.2.2 | Acot6 | -
Palmitoyl Coenzyme A Hydrolase | H2O + Eicosa-5,8,11,14,17-All-Cis-Pentaenoyl Coenzyme A → CoA + H+ + Timnodonic Acid C20:5, N-3 | cytoplasm | - | Acot7 | -
Fatty-acid--CoA ligase | ATP + CoA + Timnodonic Acid C20:5, N-3 → AMP + Diphosphate + Eicosa-5,8,11,14,17-All-Cis-Pentaenoyl Coenzyme A | cytoplasm | - | Acsl1 | -
Palmitoyl Coenzyme A Hydrolase | H2O + Eicosa-5,8,11,14,17-All-Cis-Pentaenoyl Coenzyme A → CoA + H+ + Timnodonic Acid C20:5, N-3 | cytoplasm | - | Acot2 | -
Palmitoyl Coenzyme A Hydrolase | H2O + Eicosa-5,8,11,14,17-All-Cis-Pentaenoyl Coenzyme A → CoA + H+ + Timnodonic Acid C20:5, N-3 | cytoplasm | - | Baat | -
Palmitoyl Coenzyme A Hydrolase | H2O + Eicosa-5,8,11,14,17-All-Cis-Pentaenoyl Coenzyme A → CoA + H+ + Timnodonic Acid C20:5, N-3 | cytoplasm | - | Acot4 | -
Palmitoyl Coenzyme A Hydrolase | H2O + Eicosa-5,8,11,14,17-All-Cis-Pentaenoyl Coenzyme A → CoA + H+ + Timnodonic Acid C20:5, N-3 | cytoplasm | - | Acot3 | -
Palmitoyl Coenzyme A Hydrolase | H2O + Eicosa-5,8,11,14,17-All-Cis-Pentaenoyl Coenzyme A → CoA + H+ + Timnodonic Acid C20:5, N-3 | cytoplasm | - | Acot6 | -
Palmitoyl Coenzyme A Hydrolase | H2O + (9Z,12Z,15Z,18Z)-Tetracosatetraenoyl Coenzyme A → CoA + H+ + 9Z,12Z,15Z,18Z-Tetracosatetraenoic Acid | cytoplasm | - | Acot7 | -
Fatty-acid--CoA ligase | ATP + CoA + 9Z,12Z,15Z,18Z-Tetracosatetraenoic Acid → AMP + Diphosphate + (9Z,12Z,15Z,18Z)-Tetracosatetraenoyl Coenzyme A | cytoplasm | - | Acsl1 | -
Palmitoyl Coenzyme A Hydrolase | H2O + (9Z,12Z,15Z,18Z)-Tetracosatetraenoyl Coenzyme A → CoA + H+ + 9Z,12Z,15Z,18Z-Tetracosatetraenoic Acid | cytoplasm | - | Acot2 | -
Palmitoyl Coenzyme A Hydrolase | H2O + (9Z,12Z,15Z,18Z)-Tetracosatetraenoyl Coenzyme A → CoA + H+ + 9Z,12Z,15Z,18Z-Tetracosatetraenoic Acid | cytoplasm | - | Baat | -
Palmitoyl Coenzyme A Hydrolase | H2O + (9Z,12Z,15Z,18Z)-Tetracosatetraenoyl Coenzyme A → CoA + H+ + 9Z,12Z,15Z,18Z-Tetracosatetraenoic Acid | cytoplasm | - | Acot4 | -
Palmitoyl Coenzyme A Hydrolase | H2O + (9Z,12Z,15Z,18Z)-Tetracosatetraenoyl Coenzyme A → CoA + H+ + 9Z,12Z,15Z,18Z-Tetracosatetraenoic Acid | cytoplasm | - | Acot3 | -
Palmitoyl Coenzyme A Hydrolase | H2O + (9Z,12Z,15Z,18Z)-Tetracosatetraenoyl Coenzyme A → CoA + H+ + 9Z,12Z,15Z,18Z-Tetracosatetraenoic Acid | cytoplasm | - | Acot6 | -
Palmitoyl Coenzyme A Hydrolase | H2O + Tetracosa-6,9,12,15,18-All-Cis-Pentaenoyl Coenzyme A → CoA + H+ + 6Z,9Z,12Z,15Z,18Z-Tetracosapentaenoic Acid | cytoplasm | - | Acot7 | -
Fatty-acid--CoA ligase | ATP + CoA + 6Z,9Z,12Z,15Z,18Z-Tetracosapentaenoic Acid → AMP + Diphosphate + Tetracosa-6,9,12,15,18-All-Cis-Pentaenoyl Coenzyme A | cytoplasm | - | Acsl1 | -
Palmitoyl Coenzyme A Hydrolase | H2O + Tetracosa-6,9,12,15,18-All-Cis-Pentaenoyl Coenzyme A → CoA + H+ + 6Z,9Z,12Z,15Z,18Z-Tetracosapentaenoic Acid | cytoplasm | - | Acot2 | -
Palmitoyl Coenzyme A Hydrolase | H2O + Tetracosa-6,9,12,15,18-All-Cis-Pentaenoyl Coenzyme A → CoA + H+ + 6Z,9Z,12Z,15Z,18Z-Tetracosapentaenoic Acid | cytoplasm | - | Baat | -
Palmitoyl Coenzyme A Hydrolase | H2O + Tetracosa-6,9,12,15,18-All-Cis-Pentaenoyl Coenzyme A → CoA + H+ + 6Z,9Z,12Z,15Z,18Z-Tetracosapentaenoic Acid | cytoplasm | - | Acot4 | -
Palmitoyl Coenzyme A Hydrolase | H2O + Tetracosa-6,9,12,15,18-All-Cis-Pentaenoyl Coenzyme A → CoA + H+ + 6Z,9Z,12Z,15Z,18Z-Tetracosapentaenoic Acid | cytoplasm | - | Acot3 | -
Palmitoyl Coenzyme A Hydrolase | H2O + Tetracosa-6,9,12,15,18-All-Cis-Pentaenoyl Coenzyme A → CoA + H+ + 6Z,9Z,12Z,15Z,18Z-Tetracosapentaenoic Acid | cytoplasm | - | Acot6 | -
Palmitoyl Coenzyme A Hydrolase | H2O + (9Z,12Z,15Z,18Z,21Z)-Tetracosapentaenoyl Coenzyme A → CoA + H+ + 9Z,12Z,15Z,18Z,21Z-Tetracosapentaenoic Acid | cytoplasm | - | Acot7 | -
Fatty-acid--CoA ligase | ATP + CoA + 9Z,12Z,15Z,18Z,21Z-Tetracosapentaenoic Acid → AMP + Diphosphate + (9Z,12Z,15Z,18Z,21Z)-Tetracosapentaenoyl Coenzyme A | cytoplasm | - | Acsl1 | -
Palmitoyl Coenzyme A Hydrolase | H2O + (9Z,12Z,15Z,18Z,21Z)-Tetracosapentaenoyl Coenzyme A → CoA + H+ + 9Z,12Z,15Z,18Z,21Z-Tetracosapentaenoic Acid | cytoplasm | - | Acot2 | -
Palmitoyl Coenzyme A Hydrolase | H2O + (9Z,12Z,15Z,18Z,21Z)-Tetracosapentaenoyl Coenzyme A → CoA + H+ + 9Z,12Z,15Z,18Z,21Z-Tetracosapentaenoic Acid | cytoplasm | - | Baat | -
Palmitoyl Coenzyme A Hydrolase | H2O + (9Z,12Z,15Z,18Z,21Z)-Tetracosapentaenoyl Coenzyme A → CoA + H+ + 9Z,12Z,15Z,18Z,21Z-Tetracosapentaenoic Acid | cytoplasm | - | Acot4 | -
Palmitoyl Coenzyme A Hydrolase | H2O + (9Z,12Z,15Z,18Z,21Z)-Tetracosapentaenoyl Coenzyme A → CoA + H+ + 9Z,12Z,15Z,18Z,21Z-Tetracosapentaenoic Acid | cytoplasm | - | Acot3 | -
Palmitoyl Coenzyme A Hydrolase | H2O + (9Z,12Z,15Z,18Z,21Z)-Tetracosapentaenoyl Coenzyme A → CoA + H+ + 9Z,12Z,15Z,18Z,21Z-Tetracosapentaenoic Acid | cytoplasm | - | Acot6 | -
Palmitoyl Coenzyme A Hydrolase | H2O + Stearidonoyl Coenzyme A → CoA + H+ + Stearidonic Acid C18:4, N-3 | cytoplasm | - | Acot7 | -

Subsystem: Fatty acid oxidation